One subsystem of AGORA2 Salmonella enterica subsp enterica serovar Enteritidis str 50 3079, a genome-scale metabolic model of Salmonella enterica subsp enterica serovar Enteritidis str 50 3079, version 2.01: 19 reactions and 20 genes.

1. D-Fructose 1-Phosphate D-Glyceraldehyde-3-Phosphate-Lyase, EC 4.1.2.13
   D-Fructose 1-phosphate <-> Dihydroxyacetone phosphate + D-Glyceraldehyde  (cytosol)
   Genes: SEEE3079_RS31405

2. L-fuculose 1-phosphate aldolase, EC 4.1.2.17
   L-Fuculose 1-phosphate <-> Dihydroxyacetone phosphate + (S)-lactaldehyde  (cytosol)
   Genes: SEEE3079_RS30930

3. Rhamnulose-1-phosphate aldolase, EC 4.1.2.19
   L-Rhamnulose 1-phosphate <-> Dihydroxyacetone phosphate + (S)-lactaldehyde  (cytosol)
   Genes: SEEE3079_RS39625

4. L-fucose isomerase, EC 5.3.1.25
   L-fucose <-> L-fuculose  (cytosol)
   Genes: SEEE3079_RS30940

5. L-fuculokinase, EC 2.7.1.51
   ATP + L-fuculose -> ADP + L-Fuculose 1-phosphate + proton  (cytosol)
   Genes: SEEE3079_RS30945

6. Hexokinase (D-Mannose:ATP), EC 2.7.1.1, 2.7.1.7
   ATP + D-Mannose -> ADP + proton + D-Mannose 6-phosphate  (cytosol)

7. Mannose-6-Phosphate Isomerase, EC 5.3.1.8
   D-Mannose 6-phosphate <-> D-Fructose 6-phosphate  (cytosol)
   Genes: SEEE3079_RS39755 or SEEE3079_RS27665 or SEEE3079_RS35415 or SEEE3079_RS27775

8. mannitol-1-phosphate 5-dehydrogenase, EC 1.1.1.17
   D-Mannitol 1-phosphate + Nicotinamide adenine dinucleotide <-> D-Fructose 6-phosphate + proton + Nicotinamide adenine dinucleotide - reduced  (cytosol)
   Genes: SEEE3079_RS29600

9. sorbitol-6-phosphate dehydrogenase, EC 1.1.1.140
   Nicotinamide adenine dinucleotide + D-Sorbitol 6-phosphate <-> D-Fructose 6-phosphate + proton + Nicotinamide adenine dinucleotide - reduced  (cytosol)
   Genes: SEEE3079_RS30230

10. Phosphomannomutase, EC 5.4.2.8
   D-Mannose 1-phosphate <-> D-Mannose 6-phosphate  (cytosol)
   Genes: SEEE3079_RS27660 or SEEE3079_RS27770

11. Mannose-1-Phosphate Guanylyltransferase (GDP), EC 2.7.7.22
   GDP + proton + D-Mannose 1-phosphate -> GDP-alpha-D-mannose(2-) + hydrogenphosphate  (cytosol)
   Genes: SEEE3079_RS27775 or SEEE3079_RS27665

12. GDP-D-Mannose Dehydratase, EC 4.2.1.47
   GDP-alpha-D-mannose(2-) -> GDP-4-dehydro-6-deoxy-alpha-D-mannose(2-) + Water  (cytosol)
   Genes: SEEE3079_RS27795

13. GDP-L-Fucose Synthase, EC 1.1.1.271
   GDP-4-dehydro-6-deoxy-alpha-D-mannose(2-) + proton + Nicotinamide adenine dinucleotide phosphate - reduced -> GDP-L-fucose(2-) + Nicotinamide adenine dinucleotide phosphate  (cytosol)
   Genes: SEEE3079_RS27790

14. Alpha-galactosidase (EC 3.2.1.22)
   Water + mannotriose (beta-1,4) <-> D-Galactose + Melibiose  (cytosol)
   Genes: SEEE3079_RS38590

15. L-rhamnose isomerase, EC 5.3.1.14
   L-Rhamnose <-> L-Rhamnulose  (cytosol)
   Genes: SEEE3079_RS39630

16. rhamnulokinase, EC 2.7.1.5
   ATP + L-Rhamnulose -> ADP + proton + L-Rhamnulose 1-phosphate  (cytosol)
   Genes: SEEE3079_RS39635

17. D-Sorbitol Dehydrogenase (D-Fructose Producing), EC 1.1.1.14, 1.1.1.15
   Nicotinamide adenine dinucleotide + D-glucitol -> D-Fructose + proton + Nicotinamide adenine dinucleotide - reduced  (cytosol)

18. Hexokinase (D-Fructose:ATP), EC 2.7.1.1, 2.7.1.4
   ATP + D-Fructose -> ADP + D-Fructose 6-phosphate + proton  (cytosol)
   Genes: SEEE3079_RS39735

19. xylose isomerase, EC 5.3.1.5
   D-glucose <-> D-Fructose  (cytosol)
   Genes: SEEE3079_RS29475

Subsystem: Fructose and mannose metabolism